Protein export - Enterobacter cloacae subsp. cloacae ATCC 13047
KEGG pathway enc03060
Organism: Enterobacter cloacae subsp. cloacae ATCC 13047 (Prokaryotes > Bacteria > Enterobacteria > Enterobacter)
Genes are placed on KEGG's reference pathway by orthology. The organism may not use every step.
Class: Genetic Information Processing > Folding, sorting and degradation

The protein export is the active transport of proteins from the cytoplasm to the exterior of the cell, or to the periplasmic compartment in Gram-negative bacteria. The sec dependent pathway is the general protein export system that transports newly synthesized proteins into or across the cell membrane. The translocation channel is formed from a conserved trimeric membrane protein complex, called the Sec61/SecY complex. The twin-arginine translocation (Tat) pathway is another protein transport system that transports folded proteins in bacteria, archaea, and chloroplasts. Many Tat systems comprise three functionally different membrane proteins, TatA, TatB, and TatC, but TatA and TatE seem to have overlapping functions, with TatA having by far the more important role.

## Genes
- ECL_04677: preprotein translocase subunit SecY [K03076]
- secE (ECL_00239): preprotein translocase subunit SecE [K03073]
- ECL_04554: preprotein translocase subunit SecG [K03075]
- secD (ECL_01165): preprotein translocase subunit SecD [K03072]
- secF (ECL_01166): preprotein translocase subunit SecF [K03074]
- yajC (ECL_01164): preprotein translocase subunit YajC [K03210]
- ECL_05164: putative inner membrane protein translocase component YidC [K03217]
- secA (ECL_00896): preprotein translocase subunit SecA [K03070; EC 7.4.2.8]
- secB (ECL_00155): preprotein translocase subunit SecB [K03071]
- ECL_00894: SecA regulator SecM [K13301]
- ECL_03943: signal recognition particle protein [K03106; EC 3.6.5.4]
- ECL_04826: cell division protein FtsY [K03110]
- ECL_00467: arsenical pump-driving ATPase [K01551; EC 7.3.2.7, 7.3.-.-]
- arsA (ECL_A098): Arsenical pump-driving ATPase [K01551; EC 7.3.2.7, 7.3.-.-]
- arsA (ECL_A102): Arsenical pump-driving ATPase [K01551; EC 7.3.2.7, 7.3.-.-]
- tatA (ECL_04959): sec-independent protein translocase protein TatA [K03116]
- tatB (ECL_04958): sec-independent protein translocase protein TatB [K03117]
- tatC (ECL_04957): sec-independent protein translocase protein TatC [K03118]
- ECL_03068: twin arginine translocase protein E [K03425]
- ECL_03906: signal peptidase I [K03100; EC 3.4.21.89]
- ECL_00835: signal peptidase II [K03101; EC 3.4.23.36]
- ECL_A023: Lipoprotein signal peptidase [K03101; EC 3.4.23.36]
